Anthocyanin biosynthesis in Lactiplantibacillus plantarum
Subsystem of Lactobacillus plantarum strain Nizo2802 (Tjmoutinho/Lactobacillus), a genome-scale metabolic model of Lactiplantibacillus plantarum. It holds 6 reactions and 1 gene.
The model file names no subsystems; reactions are grouped by the subsystem or pathway that their identifiers have in BiGG, VMH, KEGG or MetaCyc, so a group may be only a fragment of its pathway.

1. hydroxycinnamoyl-CoA:anthocyanidin 3,5-diglucoside 5-O-glucoside-6'''-O-hydroxycinnamoyltransferase, EC 2.3.1.153
   4-Coumaroyl-CoA + Pelargonin <-> CoA + Pelargonidin 3-O-beta-D-glucoside 5-O-(6-coumaroyl-beta-D-glucoside)  (cytosol)
   Genes: 1590_._214_._peg_._1163

2. hydroxycinnamoyl-CoA:anthocyanidin 3,5-diglucoside 5-O-glucoside-6'''-O-hydroxycinnamoyltransferase, EC 2.3.1.153
   Caffeoyl-CoA + Cyanin <-> CoA + Cyanidin 3-glucoside 5-caffeoylglucoside  (cytosol)
   Genes: 1590_._214_._peg_._1163

3. hydroxycinnamoyl-CoA:anthocyanidin 3,5-diglucoside 5-O-glucoside-6'''-O-hydroxycinnamoyltransferase, EC 2.3.1.153
   Caffeoyl-CoA + Delphin <-> CoA + Delphinidin 3-glucoside 5-caffoyl-glucoside  (cytosol)
   Genes: 1590_._214_._peg_._1163

4. hydroxycinnamoyl-CoA:anthocyanidin 3,5-diglucoside 5-O-glucoside-6'''-O-hydroxycinnamoyltransferase, EC 2.3.1.153
   4-Coumaroyl-CoA + Delphin <-> CoA + Delphinidin 3-O-beta-D-glucoside 5-O-(6-coumaroyl-beta-D-glucoside)  (cytosol)
   Genes: 1590_._214_._peg_._1163

5. hydroxycinnamoyl-CoA:anthocyanidin 3,5-diglucoside 5-O-glucoside-6'''-O-hydroxycinnamoyltransferase, EC 2.3.1.153
   Caffeoyl-CoA + Pelargonin <-> CoA + Pelargonidin 3-glucoside 5-caffeoylglucoside  (cytosol)
   Genes: 1590_._214_._peg_._1163

6. hydroxycinnamoyl-CoA:anthocyanidin 3,5-diglucoside 5-O-glucoside-6'''-O-hydroxycinnamoyltransferase, EC 2.3.1.153
   4-Coumaroyl-CoA + Cyanin <-> CoA + Cyanidin 3-O-beta-D-glucoside 5-O-(6-coumaroyl-beta-D-glucoside)  (cytosol)
   Genes: 1590_._214_._peg_._1163